38289.55 (emmamglass/PATHGENN): Metabolism of xenobiotics by cytochrome P450
Organism: Corynebacterium jeikeium
20 reactions and 3 genes.
The model file names no subsystems; reactions are grouped by the subsystem or pathway that their identifiers have in BiGG, VMH, KEGG or MetaCyc, so a group may be only a fragment of its pathway.
Identifiers like ret:RHE_CH00460 are KEGG genes, often of other species, which seem to stand in for this genome's matching genes.

1. Trichloroethanol:NAD+ oxidoreductase, EC 1.1.1.1
   Chloral hydrate + NADH + H+ <=> Trichloroethanol + H2O + NAD  (cytosol)
   Genes: ret:RHE_CH00460 or nzo:SAMEA4504057_0298

2. glutathione-S-transferase, EC 2.5.1.18
   2,3-Epoxyaflatoxin B1 + GSH <=> Aflatoxin B1exo-8,9-epoxide-GSH  (cytosol)
   Genes: mmob:F6R98_02625

3. 1,1-Dichloroethylene-Epoxide:Glutathione S-(Chloroepoxyethyl)Transferase [2-(S-Glutathionyl)Acetyl-Chloride-Forming], EC 2.5.1.18
   2,2-Dichlorooxirane + GSH <=> 2-(S-Glutathionyl)acetyl chloride + H+ + Cl-  (cytosol)
   Genes: mmob:F6R98_02625

4. Trichloroethene:Glutathione S-(1,2-Dichlorovinyl)Transferase, EC 2.5.1.18
   TCE + GSH <=> DCVG + H+ + Cl-  (cytosol)
   Genes: mmob:F6R98_02625

5. 2-(S-Glutathionyl)Acetyl-Chloride:Glutathione 2-(S-Glutathionyl)Acetyltransferase, EC 2.5.1.18
   GSH + 2-(S-Glutathionyl)acetyl chloride <=> 2-(S-Glutathionyl)acetyl glutathione + H+ + Cl-  (cytosol)
   Genes: mmob:F6R98_02625

6. Chloroacetyl-Chloride:Glutathione S-Chloroacetyltransferase, EC 2.5.1.18
   Chloroacetyl chloride + GSH <=> S-(2-Chloroacetyl)glutathione + H+ + Cl-  (cytosol)
   Genes: mmob:F6R98_02625

7. 1-Nitro-5-Hydroxy-6-Glutathionyl-5,6-Dihydronaphthalene Glutathione-Lyase (Epoxide-Forming), EC 2.5.1.18
   1-Nitronaphthalene-5,6-oxide + GSH <=> 1-Nitro-5-hydroxy-6-glutathionyl-5,6-dihydronaphthalene  (cytosol)
   Genes: mmob:F6R98_02625

8. 1-Nitro-7-Hydroxy-8-Glutathionyl-7,8-Dihydronaphthalene Glutathione-Lyase (Epoxide-Forming), EC 2.5.1.18
   1-Nitronaphthalene-7,8-oxide + GSH <=> 1-Nitro-7-hydroxy-8-glutathionyl-7,8-dihydronaphthalene  (cytosol)
   Genes: mmob:F6R98_02625

9. 2,3-Dihydro-2-S-Glutathionyl-3-Hydroxy Bromobenzene Glutathione-Lyase (Epoxide-Forming), EC 2.5.1.18
   Bromobenzene-2,3-oxide + GSH <=> 2,3-Dihydro-2-S-glutathionyl-3-hydroxy bromobenzene  (cytosol)
   Genes: mmob:F6R98_02625

10. 7,8-dihydro-7-hydroxy-8-S-glutathionyl-benzo[a]pyrene hydrolase, EC 2.5.1.18
   Benzo[a]pyrene-cis-7,8-dihydrodiol + GSH <=> 7,8-Dihydro-7-hydroxy-8-S-glutathionyl-benzo[a]pyrene + H2O  (cytosol)
   Genes: mmob:F6R98_02625

11. (1S)-Hydroxy-(2S)-Glutathionyl-1,2-Dihydronaphthalene Glutathione-Lyase (Epoxide-Forming), EC 2.5.1.18
   (1S,2R)-Naphthalene epoxide + GSH <=> (1S)-Hydroxy-(2S)-glutathionyl-1,2-dihydronaphthalene  (cytosol)
   Genes: mmob:F6R98_02625

12. S-(2,2-Dichloro-1-Hydroxy)Ethyl-Glutathione 2,2-Dichloroacetaldehyde-Lyase (Glutathione-Forming), EC 2.5.1.18
   2,2-Dichloroacetaldehyde + GSH <=> S-(2,2-Dichloro-1-hydroxy)ethyl glutathione  (cytosol)
   Genes: mmob:F6R98_02625

13. 4,5-Dihydro-4-Hydroxy-5-S-Glutathionyl-Benzo[A]Pyrene Glutathione-Lyase (Epoxide-Forming), EC 2.5.1.18
   Benzo[a]pyrene-4,5-oxide + GSH <=> 4,5-Dihydro-4-hydroxy-5-S-glutathionyl-benzo[a]pyrene  (cytosol)
   Genes: mmob:F6R98_02625

14. 2-Bromoacetaldehyde:Glutathione S-(Formylmethyl)Transferase, EC 2.5.1.18
   2-Bromoacetaldehyde + GSH <=> HBr + S-(Formylmethyl)glutathione + H+  (cytosol)
   Genes: mmob:F6R98_02625

15. 1,2-Dibromoethane:Glutathione Ethylenetransferase, EC 2.5.1.18
   1,2-Dibromoethane + GSH <=> Glutathione episulfonium ion + H+ + 2 HBr  (cytosol)
   Genes: mmob:F6R98_02625

16. (1R)-Glutathionyl-(2R)-Hydroxy-1,2-Dihydronaphthalene Glutathione-Lyase (Epoxide-Forming), EC 2.5.1.18
   GSH + (1S,2R)-Naphthalene epoxide <=> (1R)-Glutathionyl-(2R)-hydroxy-1,2-dihydronaphthalene  (cytosol)
   Genes: mmob:F6R98_02625

17. 3,4-Dihydro-3-Hydroxy-4-S-Glutathionyl Bromobenzene Glutathione-Lyase (Epoxide-Forming), EC 2.5.1.18
   Bromobenzene-3,4-oxide + GSH <=> 3,4-Dihydro-3-hydroxy-4-S-glutathionyl bromobenzene  (cytosol)
   Genes: mmob:F6R98_02625

18. 1-Nitro-5-Glutathionyl-6-Hydroxy-5,6-Dihydronaphthalene Glutathione-Lyase (Epoxide-Forming), EC 2.5.1.18
   GSH + 1-Nitronaphthalene-5,6-oxide <=> 1-Nitro-5-glutathionyl-6-hydroxy-5,6-dihydronaphthalene  (cytosol)
   Genes: mmob:F6R98_02625

19. (1R)-Hydroxy-(2R)-Glutathionyl-1,2-Dihydronaphthalene Glutathione-Lyase (Epoxide-Forming), EC 2.5.1.18
   (1R,2S)-Naphthalene epoxide + GSH <=> (1R)-Hydroxy-(2R)-glutathionyl-1,2-dihydronaphthalene  (cytosol)
   Genes: mmob:F6R98_02625

20. 1-Nitro-7-Glutathionyl-8-Hydroxy-7,8-Dihydronaphthalene Glutathione-Lyase (Epoxide-Forming), EC 2.5.1.18
   GSH + 1-Nitronaphthalene-7,8-oxide <=> 1-Nitro-7-glutathionyl-8-hydroxy-7,8-dihydronaphthalene  (cytosol)
   Genes: mmob:F6R98_02625